# Biosynthesis of nucleotide sugars - Candidatus Giovannonibacteria bacterium NC_groundwater_467_Ag_B-0.1um_47_26
KEGG pathway gbg01250
Organism: Candidatus Giovannonibacteria bacterium NC_groundwater_467_Ag_B-0.1um_47_26 (Prokaryotes > Bacteria > Bacteria incertae sedis > Bacteria candidate phyla)
Projected from a reference pathway through KEGG orthologs, so not all of it need apply to this organism.
Only part of this genome's gene assignments is listed here.
Class: Pathway map

Reactions
dTDP-glucose => dTDP-4-oxo-6-deoxy-D-glucose. dTDP-glucose <=> dTDP-4-oxo-6-deoxy-D-glucose + H2O (R06513, EC 4.2.1.46). Catalysed by dTDP-glucose 4,6-dehydratase: rfbB (HYW15_01560).
UDP-N,N'-diacetylbacillosamine => 2,4-Diacetamido-2,4,6-trideoxy-D-mannopyranose. UDP-N,N'-diacetylbacillosamine + H2O <=> UDP + 2,4-Diacetamido-2,4,6-trideoxy-D-mannopyranose (R10187, EC 3.2.1.184). Catalysed by GDP/UDP-N,N'-diacetylbacillosamine 2-epimerase (hydrolysing): neuC (HYW15_01705).
alpha-D-Galactose 1-phosphate => UDP-alpha-D-galactose. UDP-glucose + alpha-D-Galactose 1-phosphate <=> D-Glucose 1-phosphate + UDP-alpha-D-galactose (R00955, EC 2.7.7.12). Catalysed by UDPglucose--hexose-1-phosphate uridylyltransferase: HYW15_00125.
